bin48.mdl (vicru93/Community-scale-metabolic-modelling-in-AD): D-Glutamine and D-glutamate metabolism
Organism: an organism or community that the file does not name
3 reactions and 4 genes.
The model file names no subsystems; reactions are grouped by the subsystem or pathway that their identifiers have in BiGG, VMH, KEGG or MetaCyc, so a group may be only a fragment of its pathway.

reaction | equation | compartment | EC | gene rule | PMID
rxn02286_c0: UDP-N-acetylmuramate:L-alanine ligase (ADP-forming) | ATP + L-Alanine + UDP-MurNAc => ADP + Phosphate + H+ + UDP-N-acetylmuramoyl-L-alanine | cytosol | 6.3.2.8 | bin48.fa_assembly.RAST.CDS.627 and bin48.fa_assembly.RAST.CDS.627_mRNA | -
rxn02008_c0: UDP-N-acetylmuramoyl-L-alanine:D-glutamate ligase(ADP-forming) | ATP + D-Glutamate + UDP-N-acetylmuramoyl-L-alanine => ADP + Phosphate + H+ + UDP-N-acetylmuramoyl-L-alanyl-D-glutamate | cytosol | 6.3.2.9 | - | -
rxn00193_c0: glutamate racemase | L-Glutamate <=> D-Glutamate | cytosol | 5.1.1.3 | bin48.fa_assembly.RAST.CDS.173 and bin48.fa_assembly.RAST.CDS.173_mRNA | -